Cardiolipin Biosynthesis CL(14:0/14:0/14:0/22:1(13Z)) (SMP0096177, PW097200)

Organism: Drosophila melanogaster
Category: Metabolic

Description
Cardiolipin (CL) is an important component of the inner mitochondrial membrane where it constitutes about 20% of the total lipid composition. It is essential for the optimal function of numerous enzymes that are involved in mitochondrial energy metabolism (Wikipedia). Cardiolipin biosynthesis occurs mainly in the mitochondria, but there also exists an alternative synthesis route for CDP-diacylglycerol that takes place in the endoplasmic reticulum. This second route may supplement this pathway. All membrane-localized enzymes are coloured dark green in the image. First, dihydroxyacetone phosphate (or glycerone phosphate) from glycolysis is used by the cytosolic enzyme glycerol-3-phosphate dehydrogenase [NAD(+)] to synthesize sn-glycerol 3-phosphate. Second, the mitochondrial outer membrane enzyme glycerol-3-phosphate acyltransferase esterifies an acyl-group to the sn-1 position of sn-glycerol 3-phosphate to form 1-acyl-sn-glycerol 3-phosphate (lysophosphatidic acid or LPA). Third, the enzyme 1-acyl-sn-glycerol-3-phosphate acyltransferase converts LPA into phosphatidic acid (PA or 1,2-diacyl-sn-glycerol 3-phosphate) by esterifying an acyl-group to the sn-2 position of the glycerol backbone. PA is then transferred to the inner mitochondrial membrane to continue cardiolipin synthesis. Fourth, magnesium-dependent phosphatidate cytidylyltransferase catalyzes the conversion of PA into CDP-diacylglycerol. Fifth, CDP-diacylglycerol--glycerol-3-phosphate 3-phosphatidyltransferase synthesizes phosphatidylglycerophosphate (PGP). Sixth, phosphatidylglycerophosphatase and protein-tyrosine phosphatase dephosphorylates PGP to form phosphatidylglycerol (PG). Last, cardiolipin synthase catalyzes the synthesis of cardiolipin by transferring a phosphatidyl group from a second CDP-diacylglycerol to PG. It requires a divalent metal cation cofactor.

Reactions and transport
1. NADH + Dihydroxyacetone phosphate + Hydrogen Ion => NAD + Glycerol 3-phosphate; catalysed by Glycerol-3-phosphate dehydrogenase [NAD(+)], cytoplasmic (Gpdh)
2. Tetradecanoyl-CoA + Glycerol 3-phosphate => Coenzyme A + LPA(14:0/0:0); catalysed by BcDNA.GH07066 (mino)
3. LPA(14:0/0:0) + Tetradecanoyl-CoA => Coenzyme A + PA(14:0/14:0); catalysed by 1-acyl-sn-glycerol-3-phosphate acyltransferase (Agpat1)
4. Transport: PA(14:0/14:0) [Mitochondrial Outer Membrane] => PA(14:0/14:0) [Mitochondrial Inner Membrane]
5. PA(14:0/14:0) + Cytidine triphosphate => CDP-DG(14:0/14:0) + Pyrophosphate; catalysed by Phosphatidate cytidylyltransferase (CdsA-RA); EC 2.7.7.41
6. CDP-DG(14:0/14:0) + Glycerol 3-phosphate => Cytidine monophosphate + PGP(14:0/14:0); catalysed by CDP-diacylglycerol--glycerol-3-phosphate 3-phosphatidyltransferase (PL D); EC 2.7.8.5
7. Water + PGP(14:0/14:0) => PG(14:0/14:0) + Phosphate; catalysed by Phosphatidylglycerophosphatase and protein-tyrosine phosphatase 1 (PTPMT1)
8. CDP-DG(14:0/22:1(13Z)) + PG(14:0/14:0) => Cytidine monophosphate + CL(14:0/14:0/14:0/22:1(13Z)); catalysed by Probable cardiolipin synthase (CMP-forming) (CLS)

Linked pathways
Glycolysis via Dihydroxyacetone phosphate

Proteins
Phosphatidate cytidylyltransferase (CdsA-RA, B6IDT4); BcDNA.GH07066 (mino, Q9Y137); 1-acyl-sn-glycerol-3-phosphate acyltransferase (Agpat1, Q9VYJ4); Glycerol-3-phosphate dehydrogenase [NAD(+)], cytoplasmic (Gpdh, Q9VML0); CDP-diacylglycerol--glycerol-3-phosphate 3-phosphatidyltransferase (PL D, Q9VE36); Phosphatidylglycerophosphatase and protein-tyrosine phosphatase 1 (PTPMT1, Q9VCI6); Probable cardiolipin synthase (CMP-forming) (CLS, Q9VBN4)

Metabolites
CDP-DG(14:0/14:0); CDP-DG(14:0/22:1(13Z)); CL(14:0/14:0/14:0/22:1(13Z)); Coenzyme A; Cytidine monophosphate; Cytidine triphosphate; Dihydroxyacetone phosphate; Glycerol 3-phosphate; Hydrogen Ion; LPA(14:0/0:0); NAD; NADH; PA(14:0/14:0); PG(14:0/14:0); PGP(14:0/14:0); Phosphate; Pyrophosphate; Tetradecanoyl-CoA; Water